# alpha-Linolenic acid metabolism - Pedobacter sp. PACM 27299
KEGG pathway pep00592
Organism: Pedobacter sp. PACM 27299 (Prokaryotes > Bacteria > Bacteroidota > Pedobacter)
The steps and any description are KEGG's general ones. This genome's genes are matched to them by orthology.
Class: Metabolism > Lipid metabolism

## Reactions
- 3-Oxo-OPC8-CoA => OPC6-CoA. OPC6-CoA + Acetyl-CoA <=> CoA + 3-Oxo-OPC8-CoA (R07891, EC 2.3.1.16). Catalysed by acetyl-CoA acyltransferase: AQ505_02890.
- 3-Oxo-OPC6-CoA => OPC4-CoA. OPC4-CoA + Acetyl-CoA <=> CoA + 3-Oxo-OPC6-CoA (R07895, EC 2.3.1.16). Catalysed by acetyl-CoA acyltransferase: AQ505_02890.
- 3-Oxo-OPC4-CoA => (+)-7-Isojasmonic acid CoA. (+)-7-Isojasmonic acid CoA + Acetyl-CoA <=> CoA + 3-Oxo-OPC4-CoA (R07899, EC 2.3.1.16). Catalysed by acetyl-CoA acyltransferase: AQ505_02890.
